A KEGG organism pathway
Organism: Arachis duranensis (Eukaryotes > Plants > Eudicots > Pea family)
Genes are placed on KEGG's reference pathway by orthology. The organism may not use every step.
Only part of this genome's gene assignments is listed here. (part 12 of 12)

## Further reactions
- Protein N6,N6-dimethyl-L-lysine <=> Protein N6,N6,N6-trimethyl-L-lysine. S-Adenosyl-L-methionine + Protein N6,N6-dimethyl-L-lysine <=> S-Adenosyl-L-homocysteine + Protein N6,N6,N6-trimethyl-L-lysine (R04867, EC 2.1.1.354, 2.1.1.355, 2.1.1.356, 2.1.1.60). Catalysed by [histone H3]-lysine9 N-trimethyltransferase EHMT: 107471969, 107487512, 107494601; [histone H3]-lysine4/36 N-trimethyltransferase SMYD: 107460787; [histone H3]-lysine27 N-trimethyltransferase EZH2: 107464955; calmodulin-lysine N-methyltransferase: 107476555, 127743875; [histone H3]-lysine4 N-trimethyltransferase ATXR3: 107462006, 127741148.
- Glutaminyl-tRNA <=> L-Glutamyl-tRNA(Gln). Glutaminyl-tRNA + L-Glutamate + Orthophosphate + ADP <=> L-Glutamyl-tRNA(Gln) + L-Glutamine + ATP + H2O (R03905, EC 6.3.5.7). Catalysed by aspartyl-tRNA(Asn)/glutamyl-tRNA(Gln) amidotransferase subunit A: 107477612, 127743854; aspartyl-tRNA(Asn)/glutamyl-tRNA(Gln) amidotransferase subunit B: 107481447; aspartyl-tRNA(Asn)/glutamyl-tRNA(Gln) amidotransferase subunit C: 107467794.
- 1,4-beta-D-Xylan <=> UDP-D-xylose. UDP-D-xylose + 1,4-beta-D-Xylan <=> UDP + 1,4-beta-D-Xylan (R03928, EC 2.4.2.24). Catalysed by 1,4-beta-D-xylan synthase: 107492451.
- 3'-CMP <=> Cytidine. 3'-CMP + H2O <=> Cytidine + Orthophosphate (R02370, EC 3.1.3.6). Catalysed by 5'/3'-nucleotidase: 107461445, 107488538.
- 3-Hydroxyisovaleryl-CoA <=> 3-Methylcrotonyl-CoA. 3-Hydroxyisovaleryl-CoA <=> 3-Methylcrotonyl-CoA + H2O (R04137, EC 4.2.1.17). Catalysed by enoyl-CoA hydratase: 107462832.
- Globoside <=> alpha-D-Galactosyl-(1->4)-beta-D-galactosyl-(1->4)-beta-D-glucosyl-(1<->1)-ceramide. alpha-D-Galactosyl-(1->4)-beta-D-galactosyl-(1->4)-beta-D-glucosyl-(1<->1)-ceramide + N-Acetyl-D-galactosamine <=> Globoside + H2O (R04184, EC 3.2.1.52). Catalysed by hexosaminidase: 107458886, 107467662, 107486417.
- alpha-D-Galactosyl-(1->4)-beta-D-galactosyl-(1->4)-beta-D-glucosyl-(1<->1)-ceramide <=> Lactosylceramide. alpha-D-Galactosyl-(1->4)-beta-D-galactosyl-(1->4)-beta-D-glucosyl-(1<->1)-ceramide + H2O <=> D-Galactose + Lactosylceramide (R03618, EC 3.2.1.22). Catalysed by alpha-galactosidase: 107469281, 107470214, 107485338, 107489861.
- (2S,3S)-3-Hydroxy-2-methylbutanoyl-CoA <=> 2-Methylbut-2-enoyl-CoA. (2S,3S)-3-Hydroxy-2-methylbutanoyl-CoA <=> 2-Methylbut-2-enoyl-CoA + H2O (R04204, EC 4.2.1.17). Catalysed by enoyl-CoA hydratase: 107462832.
- 2-Methylbut-2-enoyl-CoA <=> (S)-2-Methylbutanoyl-CoA. (S)-2-Methylbutanoyl-CoA + Acceptor <=> 2-Methylbut-2-enoyl-CoA + Reduced acceptor (R03172, EC 1.3.8.7). Catalysed by acyl-CoA dehydrogenase: 107483566.
- 2-Aminoethylphosphonate <=> CMP-2-aminoethylphosphonate. CTP + 2-Aminoethylphosphonate <=> Diphosphate + CMP-2-aminoethylphosphonate (R04247, EC 2.7.7.14). Catalysed by ethanolamine-phosphate cytidylyltransferase: 107479645, 107485420, 107490134.
- CMP-2-aminoethylphosphonate <=> Diacylglyceryl-2-aminoethylphosphonate. CMP-2-aminoethylphosphonate + 1,2-Diacyl-sn-glycerol <=> CMP + Diacylglyceryl-2-aminoethylphosphonate (R04920, EC 2.7.8.1). Catalysed by ethanolaminephosphotransferase: 107477038, 107491248, 127743859.
- O-1-Alk-1-enyl-2-acyl-sn-glycero-3-phosphoethanolamine <=> 1-Alkenyl-2-acylglycerol. O-1-Alk-1-enyl-2-acyl-sn-glycero-3-phosphoethanolamine + H2O <=> 1-Alkenyl-2-acylglycerol + Ethanolamine phosphate (R07381, EC 3.1.4.3). Catalysed by phospholipase C: 107463585, 107464470, 107464507, 107482496, 107492126.
- O-1-Alk-1-enyl-2-acyl-sn-glycero-3-phosphoethanolamine <=> 1-Alkenyl-2-acylglycerol. O-1-Alk-1-enyl-2-acyl-sn-glycero-3-phosphoethanolamine + CMP <=> 1-Alkenyl-2-acylglycerol + CDP-ethanolamine (R07384, EC 2.7.8.1). Catalysed by ethanolaminephosphotransferase: 107477038, 107491248, 127743859.
- O-1-Alk-1-enyl-2-acyl-sn-glycero-3-phosphoethanolamine <=> 2-Acyl-1-(1-alkenyl)-sn-glycero-3-phosphate. O-1-Alk-1-enyl-2-acyl-sn-glycero-3-phosphoethanolamine + H2O <=> 2-Acyl-1-(1-alkenyl)-sn-glycero-3-phosphate + Ethanolamine (R07385, EC 3.1.4.4). Catalysed by phospholipase D1/2: 107459563, 107461433, 107462639, 107463300, 107463301, 107463736, 107464236, 107465274, 107472125, 107472690, 107475830, 107476328, 107476349, 107478073, 107481563, 107482605, 107483539, 107485544, 107487440, 107488166, 127741081, 127744886; phospholipase D3/4: 107470555.
- Phosphatidylinositol-3,4,5-trisphosphate <=> 1-Phosphatidyl-D-myo-inositol 4,5-bisphosphate. Phosphatidylinositol-3,4,5-trisphosphate + H2O <=> 1-Phosphatidyl-D-myo-inositol 4,5-bisphosphate + Orthophosphate (R04513, EC 3.1.3.67). Catalysed by phosphatidylinositol-3,4,5-trisphosphate 3-phosphatase and dual-specificity protein phosphatase PTEN: 107467404, 107486379, 107487733.
- D-Galactosyl-N-acetyl-D-galactosaminyl-(N-acetylneuraminyl)-D-galactosyl-D-glucosylceramide <=> N-Acetyl-D-galactosaminyl-(N-acetylneuraminyl)-D-galactosyl-D-glucosylceramide. D-Galactosyl-N-acetyl-D-galactosaminyl-(N-acetylneuraminyl)-D-galactosyl-D-glucosylceramide + H2O <=> N-Acetyl-D-galactosaminyl-(N-acetylneuraminyl)-D-galactosyl-D-glucosylceramide + D-Galactose (R04633, EC 3.2.1.23). Catalysed by beta-galactosidase: 107461437.
- N-Acetyl-D-galactosaminyl-(N-acetylneuraminyl)-D-galactosyl-D-glucosylceramide <=> GM3. N-Acetyl-D-galactosaminyl-(N-acetylneuraminyl)-D-galactosyl-D-glucosylceramide + H2O <=> GM3 + N-Acetyl-D-galactosamine (R04586, EC 3.2.1.52). Catalysed by hexosaminidase: 107458886, 107467662, 107486417.
- 5-Hydroxyindoleacetaldehyde <=> 5-Hydroxyindoleacetate. 5-Hydroxyindoleacetaldehyde + NAD+ + H2O <=> 5-Hydroxyindoleacetate + H+ + NADH (R04903, EC 1.2.1.3). Catalysed by aldehyde dehydrogenase (NAD+): 107460296, 107460705, 107461375, 107463230, 107476800, 107478472, 107479501, 107480197, 107481311, 107490801, 107492283; aldehyde dehydrogenase family 7 member A1: 107479115.
- 5-Hydroxykynurenamine <=> 5-Hydroxykynurenine. 5-Hydroxykynurenamine + CO2 <=> 5-Hydroxykynurenine (R04909, EC 4.1.1.28). Catalysed by aromatic-L-amino-acid/L-tryptophan decarboxylase: 107472983, 107478509, 107491713.
- L-Selenocysteine <=> L-Selenocystathionine. O-Phosphorylhomoserine + L-Selenocysteine <=> L-Selenocystathionine + Orthophosphate (R04944, EC 2.5.1.48). Catalysed by cystathionine gamma-synthase: 107471195, 107486697.
- L-Selenocystathionine <=> Selenohomocysteine. L-Selenocystathionine + H2O <=> Selenohomocysteine + Ammonia + Pyruvate (R04941, EC 4.4.1.13). Catalysed by cysteine-S-conjugate beta-lyase: 107492679.
- Selenohomocysteine <=> L-Selenomethionine. Selenohomocysteine + 5-Methyltetrahydropteroyltri-L-glutamate <=> L-Selenomethionine + Tetrahydropteroyltri-L-glutamate (R09365, EC 2.1.1.14). Catalysed by 5-methyltetrahydropteroyltriglutamate--homocysteine methyltransferase: 107471949, 107494407.
- L-Selenomethionine <=> Methaneselenol. L-Selenomethionine + H2O <=> Methaneselenol + Ammonia + 2-Oxobutanoate (R04770, EC 4.4.1.11). Catalysed by methionine-gamma-lyase: 107465931, 107482373.
- L-Selenomethionine <=> Se-Methylselenomethionine. S-Adenosyl-L-methionine + L-Selenomethionine <=> S-Adenosyl-L-homocysteine + Se-Methylselenomethionine (R04772, EC 2.1.1.12). Catalysed by methionine S-methyltransferase: 107476174.
- L-Selenomethionine <=> Selenomethionyl-tRNA(Met). ATP + L-Selenomethionine + tRNA(Met) <=> AMP + Diphosphate + Selenomethionyl-tRNA(Met) (R04773, EC 6.1.1.10). Catalysed by methionyl-tRNA synthetase: 107467390, 107477341.
- L-Selenocysteine <=> L-Selenocystathionine. O-Succinyl-L-homoserine + L-Selenocysteine <=> L-Selenocystathionine + Succinate (R04946, EC 2.5.1.48). Catalysed by cystathionine gamma-synthase: 107471195, 107486697.
- GA1 <=> GA2. GA1 + H2O <=> GA2 + D-Galactose (R05112, EC 3.2.1.23). Catalysed by beta-galactosidase: 107461437.
- GA2 <=> Lactosylceramide. GA2 + H2O <=> Lactosylceramide + N-Acetyl-D-galactosamine (R03492, EC 3.2.1.52). Catalysed by hexosaminidase: 107458886, 107467662, 107486417.
- Guanosine 3'-phosphate <=> Guanosine. Guanosine 3'-phosphate + H2O <=> Guanosine + Orthophosphate (R02148, EC 3.1.3.6). Catalysed by 5'/3'-nucleotidase: 107461445, 107488538.
- trans-3-Chloroacrylic acid <=> trans-3-Chloroallyl aldehyde. trans-3-Chloroallyl aldehyde + H2O <=> trans-3-Chloroacrylic acid + 2 H+ (R05237, EC 1.2.1.3). Catalysed by aldehyde dehydrogenase (NAD+): 107460296, 107460705, 107461375, 107463230, 107476800, 107478472, 107479501, 107480197, 107481311, 107490801, 107492283.
- trans-3-Chloroallyl aldehyde <=> trans-3-Chloro-2-propene-1-ol. trans-3-Chloro-2-propene-1-ol + NAD+ <=> trans-3-Chloroallyl aldehyde + NADH + H+ (R05233, EC 1.1.1.1). Catalysed by alcohol dehydrogenase: 107484901, 107489845; S-(hydroxymethyl)glutathione dehydrogenase / alcohol dehydrogenase: 107460908, 107464502, 107473932, 107476584, 107477376, 107477377, 107477379, 107477380, 107485381, 107491708, 107496714, 107496715.
- cis-3-Chloroacrylic acid <=> cis-3-Chloroallyl aldehyde. cis-3-Chloroallyl aldehyde + H2O <=> cis-3-Chloroacrylic acid + 2 H+ (R05238, EC 1.2.1.3). Catalysed by aldehyde dehydrogenase (NAD+): 107460296, 107460705, 107461375, 107463230, 107476800, 107478472, 107479501, 107480197, 107481311, 107490801, 107492283.
- cis-3-Chloroallyl aldehyde <=> cis-3-Chloro-2-propene-1-ol. cis-3-Chloro-2-propene-1-ol + NAD+ <=> cis-3-Chloroallyl aldehyde + NADH + H+ (R05234, EC 1.1.1.1). Catalysed by alcohol dehydrogenase: 107484901, 107489845; S-(hydroxymethyl)glutathione dehydrogenase / alcohol dehydrogenase: 107460908, 107464502, 107473932, 107476584, 107477376, 107477377, 107477379, 107477380, 107485381, 107491708, 107496714, 107496715.
- Chloroacetic acid <=> Chloroacetaldehyde. Chloroacetaldehyde + NAD+ + H2O <=> Chloroacetic acid + NADH + H+ (R05286, EC 1.2.1.3). Catalysed by aldehyde dehydrogenase (NAD+): 107460296, 107460705, 107461375, 107463230, 107476800, 107478472, 107479501, 107480197, 107481311, 107490801, 107492283.
- cis-2-Chloro-4-carboxymethylenebut-2-en-1,4-olide <=> 2-Chloromaleylacetate. cis-2-Chloro-4-carboxymethylenebut-2-en-1,4-olide + H2O <=> 2-Chloromaleylacetate (R05511, EC 3.1.1.45). Catalysed by carboxymethylenebutenolidase: 107477707, 107482670.
- 1-Phosphatidyl-1D-myo-inositol 3,5-bisphosphate <=> 1-Phosphatidyl-1D-myo-inositol 3-phosphate. ATP + 1-Phosphatidyl-1D-myo-inositol 3-phosphate <=> ADP + 1-Phosphatidyl-1D-myo-inositol 3,5-bisphosphate (R05802, EC 2.7.1.150). Catalysed by 1-phosphatidylinositol-3-phosphate 5-kinase: 107467782, 107473209, 107484224, 107495776.
- L-Allothreonine <=> Glycine. L-Allothreonine <=> Glycine + Acetaldehyde (R06171, EC 4.1.2.48). Catalysed by threonine aldolase: 107465841, 107492006, 127744394.
- Kaempferol <=> Quercetin. Kaempferol + [Reduced NADPH---hemoprotein reductase] + Oxygen <=> Quercetin + [Oxidized NADPH---hemoprotein reductase] + H2O (R06538, EC 1.14.14.82). Catalysed by flavonoid 3'-monooxygenase: 107471019.
- (-)-Epicatechin <=> Cyanidin. (-)-Epicatechin + 2 NADP+ <=> Cyanidin + 2 NADPH + H+ (R06542, EC 1.3.1.77). Catalysed by anthocyanidin reductase: 107480609.
- Cyanidin <=> Leucocyanidin. Cyanidin + Succinate + CO2 + 2 H2O <=> Leucocyanidin + 2-Oxoglutarate + Oxygen + H+ (R05036, EC 1.14.20.4). Catalysed by anthocyanidin synthase: 107488173.
- Leucocyanidin <=> Taxifolin. Leucocyanidin + NADP+ <=> Taxifolin + NADPH + H+ (R03636, EC 1.1.1.219). Catalysed by bifunctional dihydroflavonol 4-reductase/flavanone 4-reductase: 107495990.
- Leucocyanidin <=> Taxifolin. Leucocyanidin + 2-Oxoglutarate + Oxygen <=> Taxifolin + Succinate + CO2 + H2O (R05723, EC 1.14.20.4). Catalysed by anthocyanidin synthase: 107488173.
- 1-(1-Alkenyl)-sn-glycero-3-phosphoethanolamine <=> O-1-Alk-1-enyl-2-acyl-sn-glycero-3-phosphoethanolamine. O-1-Alk-1-enyl-2-acyl-sn-glycero-3-phosphoethanolamine + H2O <=> 1-(1-Alkenyl)-sn-glycero-3-phosphoethanolamine + Carboxylate (R07379, EC 3.1.1.4). Catalysed by secretory phospholipase A2: 107490137; TAG lipase / steryl ester hydrolase / phospholipase A2 / LPA acyltransferase: 107474548, 107492661.
- Teasterone <=> Cathasterone. Cathasterone + Oxygen + Reduced acceptor <=> Teasterone + H2O + Acceptor (R07431, EC 1.14.-.-). Catalysed by 3-epi-6-deoxocathasterone 23-monooxygenase: 107488015; 3-epi-6-deoxocathasterone 23-monooxygenase: 107461434, 107464245.
- Cathasterone <=> 6-Oxocampestanol. 6-Oxocampestanol + Oxygen + NADPH <=> Cathasterone + NADP+ + H2O (R07430, EC 1.14.13.-). Catalysed by steroid 22S-hydroxylase: 107487855.
- Campestanol <=> 6-Deoxocathasterone. Campestanol + Oxygen + [Reduced NADPH---hemoprotein reductase] <=> 6-Deoxocathasterone + [Oxidized NADPH---hemoprotein reductase] + H2O (R07454, EC 1.14.14.178). Catalysed by steroid 22S-hydroxylase: 107487855.
- Typhasterol <=> Castasterone. Typhasterol + NADPH + H+ + Oxygen <=> Castasterone + NADP+ + H2O (R07470, EC 1.14.-.-). Catalysed by typhasterol/6-deoxotyphasterol 2alpha-hydroxylase: 107464866.
- Abscisic acid glucose ester <=> Abscisate. Abscisate + UDP-glucose <=> Abscisic acid glucose ester + UDP (R07575, EC 2.4.1.263). Catalysed by abscisate beta-glucosyltransferase: 107469764.
- 4-Fluoromuconolactone <=> 2-Maleylacetate. 4-Fluoromuconolactone + H2O <=> 2-Maleylacetate + Hydrofluoric acid (R08121, EC 3.1.1.45). Catalysed by carboxymethylenebutenolidase: 107477707, 107482670.
- 9-cis-Retinol <=> 9-cis-Retinal. 9-cis-Retinol + NADP+ <=> 9-cis-Retinal + NADPH + H+ (R08383, EC 1.1.1.-). Catalysed by retinol dehydrogenase 12: 107472504, 107478936, 107491683, 107494885.
- N-Acetyl-D-galactosamine <=> N-Acetyl-alpha-D-galactosamine 1-phosphate. N-Acetyl-D-galactosamine + ATP <=> N-Acetyl-alpha-D-galactosamine 1-phosphate + ADP (R08967, EC 2.7.1.157). Catalysed by N-acetylgalactosamine kinase: 107462750.
- 7(1)-Hydroxychlorophyll a <=> Chlorophyll b. 7(1)-Hydroxychlorophyll a + NAD+ <=> Chlorophyll b + NADH + H+ (R09069, EC 1.1.1.294). Catalysed by chlorophyll(ide) b reductase: 107462812, 107490270.
- Chlorophyll b <=> Chlorophyllide b. Chlorophyllide b + Phytyl diphosphate <=> Chlorophyll b + Diphosphate (R09067, EC 2.5.1.62). Catalysed by chlorophyll/bacteriochlorophyll a synthase: 107475314, 107484985, 110277958.
- Chlorophyll b <=> Chlorophyllide b. Chlorophyll b + H2O <=> Chlorophyllide b + Phytol (R09068, EC 3.1.1.14). Catalysed by chlorophyllase: 107463645, 107493176.
- 7(1)-Hydroxychlorophyll a <=> Chlorophyll b. 7(1)-Hydroxychlorophyll a + NADP+ <=> Chlorophyll b + NADPH + H+ (R09070, EC 1.1.1.294). Catalysed by chlorophyll(ide) b reductase: 107462812, 107490270.
- 7(1)-Hydroxychlorophyll a <=> Chlorophyll a. 7(1)-Hydroxychlorophyll a + 2 Reduced ferredoxin + 2 H+ <=> Chlorophyll a + 2 Oxidized ferredoxin + H2O (R09071, EC 1.17.7.2). Catalysed by 7-hydroxymethyl chlorophyll a reductase: 107474464.
- Links Long-chain acyl-CoA and CoA. Long-chain acyl-CoA + H2O <=> Long-chain fatty acid + CoA (R09450, EC 3.1.2.2). Catalysed by acyl-coenzyme A thioesterase 1/2/4: 107472356, 107485707.
- Leukotriene C4 <=> Leukotriene D4. Leukotriene C4 + H2O <=> Leukotriene D4 + L-Glutamate (R09875, EC 3.4.19.14). Catalysed by gamma-glutamyltranspeptidase / glutathione hydrolase / leukotriene-C4 hydrolase: 107469259, 107490166.
- Linamarin <=> Acetone cyanohydrin. Linamarin + H2O <=> Acetone cyanohydrin + beta-D-Glucose (R10040, EC 3.2.1.21). Catalysed by beta-glucosidase: 107461460, 107462803, 107463056, 107471459, 107476779, 107476780, 107478272, 107481490, 110272385; beta-glucosidase: 107458393, 107471616, 107471877, 107483144, 107493558, 107494462, 107496733; beta-glucosidase: 107466829, 107467282, 107482630, 107482632, 107490671.
- Very-long-chain (3R)-3-hydroxyacyl-CoA <=> Very-long-chain 3-oxoacyl-CoA. Very-long-chain (3R)-3-hydroxyacyl-CoA + NADP+ <=> Very-long-chain 3-oxoacyl-CoA + NADPH + H+ (R10826, EC 1.1.1.330). Catalysed by 17beta-estradiol 17-dehydrogenase / very-long-chain 3-oxoacyl-CoA reductase: 107468982, 107469002, 107469012, 107481602.
- Very-long-chain (3R)-3-hydroxyacyl-CoA <=> Very-long-chain trans-2,3-dehydroacyl-CoA. Very-long-chain (3R)-3-hydroxyacyl-CoA <=> Very-long-chain trans-2,3-dehydroacyl-CoA + H2O (R10827, EC 4.2.1.134). Catalysed by very-long-chain (3R)-3-hydroxyacyl-CoA dehydratase: 107476878, 107487258.
- 1-Phosphatidyl-1D-myo-inositol 3,5-bisphosphate <=> 1-Phosphatidyl-1D-myo-inositol 5-phosphate. 1-Phosphatidyl-1D-myo-inositol 3,5-bisphosphate + H2O <=> 1-Phosphatidyl-1D-myo-inositol 5-phosphate + Orthophosphate (R10928, EC 3.1.3.95). Catalysed by myotubularin-related protein 1/2: 107466695.
- (S)-2-Aminobutanoate <=> 2-Oxobutanoate. (S)-2-Aminobutanoate + 2-Oxoglutarate <=> 2-Oxobutanoate + L-Glutamate (R10991, EC 2.6.1.42). Catalysed by branched-chain amino acid aminotransferase: 107461220, 107480547, 107480548, 107480597, 107487611.
- (S)-2-Aminobutanoate <=> 2-Oxobutanoate. L-Alanine + 2-Oxobutanoate <=> Pyruvate + (S)-2-Aminobutanoate (R10992, EC 2.6.1.44). Catalysed by alanine-glyoxylate transaminase / (R)-3-amino-2-methylpropionate-pyruvate transaminase: 107473704, 107475434, 107480413, 107485208.
- (S)-2-Aminobutanoate <=> gamma-L-Glutamyl-L-2-aminobutyrate. ATP + L-Glutamate + (S)-2-Aminobutanoate <=> ADP + Orthophosphate + gamma-L-Glutamyl-L-2-aminobutyrate (R10993, EC 6.3.2.2). Catalysed by glutamate---cysteine ligase: 107479947.
- gamma-L-Glutamyl-L-2-aminobutyrate <=> Ophthalmate. ATP + gamma-L-Glutamyl-L-2-aminobutyrate + Glycine <=> ADP + Orthophosphate + Ophthalmate (R10994, EC 6.3.2.3). Catalysed by glutathione synthase: 107491811.
- Polyprenol <=> Dolichol. Dolichol + NADP+ <=> Polyprenol + NADPH + H+ (R12299, EC 1.3.1.94). Catalysed by 3-oxo-5-alpha-steroid 4-dehydrogenase 3 / polyprenol reductase: 107463066, 107477024.
- Dolichol <=> Dolichyl phosphate. CTP + Dolichol <=> CDP + Dolichyl phosphate (R01018, EC 2.7.1.108). Catalysed by dolichol kinase: 107476504.
- Dolichol <=> Dolichal. Dolichol + NADP+ <=> Dolichal + NADPH + H+ (R13403, EC 1.1.1.441). Catalysed by polyprenol dehydrogenase [NAD(P)H]: 107475995.
- Dolichal <=> ditrans,polycis-Polyprenal. Dolichal + NADP+ <=> ditrans,polycis-Polyprenal + NADPH + H+ (R13444, EC 1.3.1.94). Catalysed by 3-oxo-5-alpha-steroid 4-dehydrogenase 3 / polyprenol reductase: 107463066, 107477024.
- C22972 <=> C22966 + Hexadecanoic acid. C22972 + H2O <=> C22966 + Hexadecanoic acid (R12687, EC 3.-.-.-). Catalysed by GPI inositol-deacylase: 107494849.
- C22966 <=> C22967. C22966 + H2O <=> C22967 + Unsaturated fatty acid (R13395, EC 3.1.1.-). Catalysed by post-GPI attachment to proteins factor 3: 107458513, 107476664, 107491211.
- Daidzin <=> Daidzein. Daidzin + H2O <=> Daidzein + beta-D-Glucose (R13051, EC 3.2.1.21). Catalysed by beta-glucosidase: 107458393, 107471616, 107471877, 107483144, 107493558, 107494462, 107496733; beta-glucosidase: 107466829, 107467282, 107482630, 107482632, 107490671.
- Polyprenol <=> ditrans,polycis-Polyprenal. Polyprenol + NAD+ <=> ditrans,polycis-Polyprenal + NADH + H+ (R13402, EC 1.1.1.441). Catalysed by polyprenol dehydrogenase [NAD(P)H]: 107475995.
- Acyl-[acyl-carrier protein] + Malonyl-[acyl-carrier protein] <=> 3-Oxoacyl-[acyl-carrier protein] + CO2 + Acyl-carrier protein (R02768, EC 2.3.1.179). Catalysed by 3-oxoacyl-[acyl-carrier-protein] synthase II: 107473930, 107479205, 107481652, 107496158.

## Other genes on the map
- 107494602: cytochrome b-c1 complex subunit Rieske-4, mitochondrial [K00411; EC 7.1.1.8]
- 107494603: cytochrome b-c1 complex subunit Rieske-4, mitochondrial [K00411; EC 7.1.1.8]
- 107494604: cytochrome b-c1 complex subunit Rieske-4, mitochondrial [K00411; EC 7.1.1.8]
- 127743750: cytochrome b [K00412]
- 127743751: cytochrome b [K00412]
- 127743762: cytochrome b [K00412]
- 127743781: cytochrome b [K00412]
- 127743792: cytochrome b [K00412]
- 127744019: cytochrome b [K00412]
- 127744505: cytochrome b [K00412]
- 127744506: cytochrome b [K00412]
- 127744507: cytochrome b [K00412]
- 127744667: cytochrome b [K00412]
- 127748364: cytochrome b [K00412]
- 127748379: cytochrome b [K00412]
- 107472013: cytochrome c1-2, heme protein, mitochondrial [K00413]
- 107468699: ubiquinol-cytochrome c reductase subunit 6 [K00416]
- 107495308: ubiquinol-cytochrome c reductase subunit 7 [K00417]
- 107493971: ubiquinol-cytochrome c reductase subunit 9 [K00419]
- 107459575: ATPase 9, plasma membrane-type [K01535; EC 7.1.2.1]
- 107460254: LOW QUALITY PROTEIN: plasma membrane ATPase 4 [K01535; EC 7.1.2.1]
- 107461095: ATPase 8, plasma membrane-type isoform X1 [K01535; EC 7.1.2.1]
- 107463035: plasma membrane ATPase 4 isoform X1 [K01535; EC 7.1.2.1]
- 107463726: plasma membrane ATPase-like isoform X3 [K01535; EC 7.1.2.1]
- 107467575: ATPase 11, plasma membrane-type isoform X1 [K01535; EC 7.1.2.1]
- 107471074: plasma membrane ATPase 1 [K01535; EC 7.1.2.1]
- 107478528: ATPase 8, plasma membrane-type-like isoform X1 [K01535; EC 7.1.2.1]
- 107483810: plasma membrane ATPase 4 [K01535; EC 7.1.2.1]
- 107486150: plasma membrane ATPase 2 isoform X1 [K01535; EC 7.1.2.1]
- 107491880: ATPase 10, plasma membrane-type [K01535; EC 7.1.2.1]
- 107495301: plasma membrane ATPase 4 [K01535; EC 7.1.2.1]
- 127744503: putative ATP synthase protein YMF19 [K02109]
- 127744504: putative ATP synthase protein YMF19 [K02109]
- atpH (54695920): F-type H+-transporting ATPase subunit c [K02110]
- atpA (54696019): ATP synthase CF1 alpha subunit [K02111; EC 7.1.2.2, 7.2.2.1]
- atpB (54696026): ATP synthase CF1 beta subunit [K02112; EC 7.1.2.2, 7.2.2.1]
- 107489834: F-type H+-transporting ATPase subunit delta [K02113]
- atpE (54695946): F-type H+-transporting ATPase subunit epsilon [K02114]
- 127744285: ATP synthase subunit a-like [K02126]
- 127744286: ATP synthase subunit a-like [K02126]
- 127744494: ATP synthase subunit a-like [K02126]
- 127744647: ATP synthase subunit a-like [K02126]
- 127745500: ATP synthase subunit a-like [K02126]
- 127745503: ATP synthase subunit a-like [K02126]
- 127740623: ATP synthase subunit 9, mitochondrial [K02128]
- 127744385: ATP synthase subunit 9, mitochondrial [K02128]
- 127744386: ATP synthase subunit 9, mitochondrial [K02128]
- 127744387: ATP synthase subunit 9, mitochondrial [K02128]
- 127743806: ATP synthase subunit alpha, mitochondrial [K02132]
- 107467373: ATP synthase subunit beta, mitochondrial [K02133; EC 7.1.2.2]
- 107482497: F-type H+-transporting ATPase subunit epsilon [K02135]
- 107471024: F-type H+-transporting ATPase subunit gamma [K02136]
- 107462784: F-type H+-transporting ATPase subunit O [K02137]
- 107467872: F-type H+-transporting ATPase subunit d [K02138]
- 107490151: F-type H+-transporting ATPase subunit g [K02140]
- 107482513: V-type proton ATPase catalytic subunit A [K02145; EC 7.1.2.2]
- 107486745: V-type H+-transporting ATPase subunit d [K02146]
- 107494708: V-type H+-transporting ATPase subunit C [K02148]
- 107482074: V-type proton ATPase subunit F [K02151]
- 107493163: V-type proton ATPase subunit F [K02151]
- 107463666: V-type proton ATPase subunit G [K02152]
- 107461636: V-type proton ATPase subunit a1 isoform X1 [K02154]
- 107459124: V-type proton ATPase 16 kDa proteolipid subunit isoform X1 [K02155]
- 107476616: V-type proton ATPase 16 kDa proteolipid subunit [K02155]
- 107488047: V-type proton ATPase 16 kDa proteolipid subunit [K02155]
- 127743773: cytochrome c oxidase subunit 1 [K02256; EC 7.1.1.9]
- 127743782: cytochrome c oxidase subunit 1 [K02256; EC 7.1.1.9]
- 127744478: cytochrome c oxidase subunit 1 [K02256; EC 7.1.1.9]
- 127744497: cytochrome c oxidase subunit 1 [K02256; EC 7.1.1.9]
- 127744498: cytochrome c oxidase subunit 1 [K02256; EC 7.1.1.9]
- 127744499: cytochrome c oxidase subunit 1 [K02256; EC 7.1.1.9]
- 107481024: cytochrome c oxidase assembly protein COX11, mitochondrial [K02258]
- 107462576: cytochrome c oxidase copper chaperone 2 [K02260]
- 107478448: cytochrome c oxidase copper chaperone 2 [K02260]
- 107472421: uncharacterized protein LOC107472421 [K02261]
- 107492039: cytochrome c oxidase subunit 2-like [K02261]
- 127746502: cytochrome c oxidase subunit 2-like [K02261]
- 127743777: cytochrome c oxidase subunit 3 [K02262]
- 127744513: cytochrome c oxidase subunit 3 [K02262]
- 127744544: cytochrome c oxidase subunit 3 [K02262]
- 127744547: cytochrome c oxidase subunit 3 [K02262]
- 127744641: cytochrome c oxidase subunit 3 [K02262]
- 127744644: cytochrome c oxidase subunit 3 [K02262]
- 127748552: cytochrome c oxidase subunit 3 [K02262]
- petA (54695952): cytochrome f [K02634]
- petB (54696038): cytochrome b6 [K02635]
- 127742553: cytochrome b6-f complex subunit 4 [K02637]
- petD (54696023): cytochrome b6-f complex subunit 4 [K02637]
- petG (54696025): cytochrome b6-f complex subunit 5 [K02640]
- 107475817: ferredoxin--NADP reductase, root isozyme, chloroplastic-like [K02641; EC 1.18.1.2]
- 107476574: ferredoxin--NADP reductase, leaf isozyme, chloroplastic [K02641; EC 1.18.1.2]
- 107483181: ferredoxin--NADP reductase, root isozyme, chloroplastic [K02641; EC 1.18.1.2]
- 107487480: ferredoxin--NADP reductase, leaf isozyme, chloroplastic [K02641; EC 1.18.1.2]
- 107494359: ferredoxin--NADP reductase, root isozyme, chloroplastic isoform X3 [K02641; EC 1.18.1.2]
- 127743949: ferredoxin--NADP reductase, leaf isozyme, chloroplastic-like [K02641; EC 1.18.1.2]
- 107483127: photosystem I subunit III [K02694]
- 107464057: photosystem I subunit VI [K02695]
- psaI (54696012): photosystem I subunit VIII [K02696]
- psaJ (54696006): photosystem I subunit IX [K02697]
- 107479248: photosystem I subunit X [K02698]
- 107485975: photosystem I subunit XI [K02699]
- 107470370: photosystem I subunit PsaN [K02701]
- psbE (54696001): photosystem II cytochrome b559 subunit alpha [K02707]
- psbF (54696017): photosystem II cytochrome b559 subunit beta [K02708]
- psbH (54695987): photosystem II PsbH protein [K02709]
- psbI (54695998): photosystem II PsbI protein [K02710]
- psbJ (54695955): photosystem II PsbJ protein [K02711]
- psbK (54695930): photosystem II PsbK protein [K02712]
- psbL (54695975): photosystem II PsbL protein [K02713]
- psbT (54695950): photosystem II PsbT protein [K02718]
- 107468991: photosystem II PsbY protein [K02723]
- psbZ (54695961): photosystem II PsbZ protein [K02724]
- 107458567: photosystem II 10kDa protein [K03541]
- 107481387: photosystem II 22kDa protein [K03542]
- petN (54695962): cytochrome b6-f complex subunit 8 [K03689]
- 107458316: internal alternative NAD(P)H-ubiquinone oxidoreductase A2, mitochondrial [K03885; EC 1.6.5.9]
- 107462142: external alternative NAD(P)H-ubiquinone oxidoreductase B1, mitochondrial [K03885; EC 1.6.5.9]
- 107468689: external alternative NAD(P)H-ubiquinone oxidoreductase B2, mitochondrial [K03885; EC 1.6.5.9]
- 107477909: external alternative NAD(P)H-ubiquinone oxidoreductase B1, mitochondrial [K03885; EC 1.6.5.9]
- 107477979: external alternative NAD(P)H-ubiquinone oxidoreductase B3, mitochondrial-like [K03885; EC 1.6.5.9]
- 107480630: external alternative NAD(P)H-ubiquinone oxidoreductase B2, mitochondrial [K03885; EC 1.6.5.9]
- 107480643: internal alternative NAD(P)H-ubiquinone oxidoreductase A1, mitochondrial [K03885; EC 1.6.5.9]
- 107490736: internal alternative NAD(P)H-ubiquinone oxidoreductase A1, mitochondrial [K03885; EC 1.6.5.9]
- 107492482: NADH dehydrogenase (ubiquinone) Fe-S protein 5 [K03938]
- 107477349: NADH dehydrogenase (ubiquinone) Fe-S protein 6 [K03939]
- 107485404: NADH dehydrogenase (ubiquinone) 1 alpha subcomplex subunit 1 [K03945]
- 107491090: NADH dehydrogenase (ubiquinone) 1 alpha subcomplex subunit 5 [K03949]
- 107462939: NADH dehydrogenase (ubiquinone) 1 alpha subcomplex subunit 6 [K03950]
- 107475571: NADH dehydrogenase (ubiquinone) 1 alpha subcomplex subunit 8 [K03952]
- 107473885: NADH dehydrogenase (ubiquinone) 1 alpha subcomplex subunit 9 [K03953]
- 107485940: acyl carrier protein 2, mitochondrial [K03955]
- 107476621: NADH dehydrogenase (ubiquinone) 1 beta subcomplex subunit 9 [K03965]
- 107490416: NADH dehydrogenase (ubiquinone) 1 beta subcomplex subunit 10 [K03966]
- 107471815: GPI-anchor transamidase subunit GAA1 [K05289]
- 107484846: GPI-anchor transamidase subunit K [K05290]
- 107485309: uncharacterized protein LOC107485309 isoform X1 [K05291]
- 107464690: GPI-anchor transamidase subunit T [K05292]
- 107489936: GPI-anchor transamidase subunit U [K05293]
- 107486094: cytochrome c [K08738]
- 107462124: photosystem II Psb27 protein [K08902]
- 107473884: photosystem II 13kDa protein [K08903]
- 107491519: photosystem I subunit V [K08905]
- 107484103: cytochrome c6 [K08906]
- 107491562: light-harvesting complex I chlorophyll a/b binding protein 1 [K08907]
- 107473118: chlorophyll a-b binding protein 7, chloroplastic [K08908]
- 107496077: light-harvesting complex I chlorophyll a/b binding protein 3 [K08909]
- 107463566: light-harvesting complex I chlorophyll a/b binding protein 4 [K08910]
- 107460406: light-harvesting complex I chlorophyll a/b binding protein 5 [K08911]
- 107496085: light-harvesting complex II chlorophyll a/b binding protein 2 [K08913]
- 107485203: chlorophyll a-b binding protein CP26, chloroplastic [K08916]
- 107468591: light-harvesting complex II chlorophyll a/b binding protein 6 [K08917]
- 107464693: delta(12)-fatty-acid desaturase FAD2 [K10256; EC 1.14.19.6, 1.14.19.22]
- 107467337: omega-6 fatty acid desaturase, endoplasmic reticulum isozyme 1 isoform X1 [K10256; EC 1.14.19.6, 1.14.19.22]
- 107492893: omega-6 fatty acid desaturase, endoplasmic reticulum isozyme 2 [K10256; EC 1.14.19.6, 1.14.19.22]
- 107483346: probable NADH dehydrogenase [ubiquinone] 1 alpha subcomplex subunit 12 [K11352]
- 107488459: probable NADH dehydrogenase [ubiquinone] 1 alpha subcomplex subunit 12 [K11352]
- 107481659: NADH dehydrogenase (ubiquinone) 1 alpha subcomplex subunit 13 [K11353]
- 107493310: light-harvesting complex II chlorophyll a/b binding protein 7 [K14172]
- 107467776: LOW QUALITY PROTEIN: alpha-(1,4)-fucosyltransferase [K14412; EC 2.4.1.65]
- 107471445: isoprenylcysteine alpha-carbonyl methylesterase ICME [K15889; EC 3.1.1.-]
- 107476978: LOW QUALITY PROTEIN: isoprenylcysteine alpha-carbonyl methylesterase ICME-like [K15889; EC 3.1.1.-]
- 127748389: LOW QUALITY PROTEIN: isoprenylcysteine alpha-carbonyl methylesterase ICME-like [K15889; EC 3.1.1.-]
- 107478022: membrane-bound O-acyltransferase GUP1_2 [K25162]

This pathway is Metabolic pathways - Arachis duranensis.
KEGG pathway adu01100

## Modules complete in this genome
- Lysine biosynthesis, DAP aminotransferase pathway, aspartate => lysine (M00527)
- Tocopherol/tocotorienol biosynthesis, homogentisate + phytyl/geranylgeranyl-PP => tocopherol/tocotorienol (M00112)
- Jasmonic acid biosynthesis (M00113)
- Valine/isoleucine biosynthesis, pyruvate => valine / 2-oxobutanoate => isoleucine (M00019)
- Serine biosynthesis, glycerate-3P => serine (M00020)
- Cysteine biosynthesis, serine => cysteine (M00021)
- Shikimate pathway, phosphoenolpyruvate + erythrose-4P => chorismate (M00022)
- Tryptophan biosynthesis, chorismate => tryptophan (M00023)
- GABA (gamma-Aminobutyrate) shunt (M00027)
- Riboflavin biosynthesis, plants and bacteria, GTP => riboflavin/FMN/FAD (M00125)
- Tetrahydrofolate biosynthesis, GTP => THF (M00126)
- Ethylene biosynthesis, methionine => ethylene (M00368)
- C10-C20 isoprenoid biosynthesis, bacteria (M00364)
- C10-C20 isoprenoid biosynthesis, plants (M00366)
- Histidine biosynthesis, PRPP => histidine (M00026)
- Ornithine biosynthesis, glutamate => ornithine (M00028)
- Pyrimidine degradation, uracil => beta-alanine, thymine => 3-aminoisobutanoate (M00046)
- De novo purine biosynthesis, PRPP + glutamine => IMP (M00048)
- Adenine ribonucleotide biosynthesis, IMP => ADP,ATP (M00049)
- Guanine ribonucleotide biosynthesis, IMP => GDP,GTP (M00050)
- Pyrimidine ribonucleotide biosynthesis, UMP => UDP/UTP,CDP/CTP (M00052)
- Inositol phosphate metabolism, Ins(1,3,4)P3 => phytate (M00132)
- Polyamine biosynthesis, arginine => ornithine => putrescine (M00134)
- Deoxyribonucleotide biosynthesis, ADP/GDP/CDP/UDP => dATP/dGTP/dCTP/dUTP (M00053)
- Methionine salvage pathway (M00034)
- Leucine degradation, leucine => acetoacetate + acetyl-CoA (M00036)
- Tyrosine biosynthesis, chorismate => arogenate => tyrosine (M00040)
- beta-Oxidation, acyl-CoA synthesis (M00086)
- Flavanone biosynthesis, phenylalanine => naringenin (M00137)
- Flavonoid biosynthesis, naringenin => pelargonidin (M00138)
- N-glycan precursor biosynthesis (M00055)
- Monolignol biosynthesis, phenylalanine/tyrosine => monolignol (M00039)
- Tyrosine degradation, tyrosine => homogentisate (M00044)
- NADH dehydrogenase (ubiquinone) Fe-S protein/flavoprotein complex, mitochondria (M00143)
- Castasterone biosynthesis, plants, campesterol => castasterone (M00371)
- NAD(P)H:quinone oxidoreductase, chloroplasts and cyanobacteria (M00145)
- Succinate dehydrogenase (ubiquinone) (M00148)
- Citrate cycle, first carbon oxidation, oxaloacetate => 2-oxoglutarate (M00010)
- Citrate cycle, second carbon oxidation, 2-oxoglutarate => oxaloacetate (M00011)
- Glyoxylate cycle (M00012)
- Glycolysis, core module involving three-carbon compounds (M00002)
- Gluconeogenesis, oxaloacetate => fructose-6P (M00003)
- Pentose phosphate pathway (Pentose phosphate cycle) (M00004)
- PRPP biosynthesis, ribose-5P => PRPP (M00005)
- Pentose phosphate pathway, oxidative phase, glucose-6P => ribulose-5P (M00006)
- Glycolysis (Embden-Meyerhof pathway), glucose => pyruvate (M00001)
- Abscisic acid biosynthesis, plants, 9'-cis-neoxanthin/9-cis-violaxanthin => abscisic acid (M00372)
- Ascorbate biosynthesis, plants, fructose-6P => ascorbate (M00114)
- NAD biosynthesis, aspartate => quinolinate => NAD (M00115)
- Glutathione biosynthesis, glutamate => glutathione (M00118)
- Fatty acid elongation in endoplasmic reticulum (M00415)
- Pentose phosphate pathway, non-oxidative phase, fructose-6P => ribose-5P (M00007)
- Citrate cycle (TCA cycle, Krebs cycle) (M00009)
- Proline biosynthesis, glutamate => proline (M00015)
- Threonine biosynthesis, aspartate => homoserine => threonine (M00018)
- Coenzyme A biosynthesis, pantothenate => CoA (M00120)
- Heme biosynthesis, plants and bacteria, glutamate => heme (M00121)
- Biotin biosynthesis, pimeloyl-ACP/CoA => biotin (M00123)
- C5 isoprenoid biosynthesis, mevalonate pathway (M00095)
- C5 isoprenoid biosynthesis, non-mevalonate pathway (M00096)
- Lycopene biosynthesis, geranylgeranyl-PP => lycopene (M00097)
- Acylglycerol degradation (M00098)
- Sphingosine biosynthesis (M00099)
- Sphingosine degradation (M00100)
- C4-dicarboxylic acid cycle, phosphoenolpyruvate carboxykinase type (M00170)
- C4-dicarboxylic acid cycle, NAD - malic enzyme type (M00171)
- C4-dicarboxylic acid cycle, NADP - malic enzyme type (M00172)
- Cytochrome bc1 complex respiratory unit (M00151)
- UDP-Glc biosynthesis, Glc => UDP-Glc (M00549)
- Betaine biosynthesis, choline => betaine (M00555)
- Glycine cleavage system (M00621)
- Assimilatory nitrate reduction, nitrate => ammonia (M00531)
- Photorespiration (M00532)
- N-glycosylation by oligosaccharyltransferase (M00072)
- N-glycan precursor trimming (M00073)
- Isoleucine biosynthesis, threonine => 2-oxobutanoate => isoleucine (M00570)
- F-type ATPase, prokaryotes and chloroplasts (M00157)
- Leucine biosynthesis, 2-oxoisovalerate => 2-oxoisocaproate (M00432)
- Pectin degradation (M00081)
- Fatty acid biosynthesis, initiation (M00082)
- Fatty acid biosynthesis, elongation (M00083)
- Photosystem II (M00161)
- CAM (Crassulacean acid metabolism), dark (M00168)
- Pyruvate oxidation, pyruvate => acetyl-CoA (M00307)
- beta-Oxidation (M00087)
- Triacylglycerol biosynthesis (M00089)
- Phosphatidylethanolamine (PE) biosynthesis, ethanolamine => PE (M00092)
- Ceramide biosynthesis (M00094)
- Reductive pentose phosphate cycle (Calvin cycle) (M00165)
- CAM (Crassulacean acid metabolism), light (M00169)
- Arginine biosynthesis, ornithine => arginine (M00844)
- Glycogen biosynthesis, glucose-1P => glycogen/starch (M00854)
- Lipoic acid biosynthesis, plants and bacteria, octanoyl-ACP => dihydrolipoyl-E2/H (M00881)
- Lipoic acid biosynthesis, eukaryotes, octanoyl-ACP => dihydrolipoyl-H (M00882)
- Molybdenum cofactor biosynthesis, GTP => molybdenum cofactor (M00880)
- UDP-GlcNAc biosynthesis, eukaryotes, Fru-6P => UDP-GlcNAc (M00892)
- Phenylalanine biosynthesis, chorismate => arogenate => phenylalanine (M00910)
- Pyrimidine deoxyribonucleotide biosynthesis, UDP => dTTP (M00938)
- Gibberellin A12 biosynthesis, plants, GAPP => GA12 (M00927)
- Flavanone biosynthesis, p-coumaroyl-CoA => liquiritigenin (M00940)
- Proline degradation, proline => glutamate (M00970)
- Proline metabolism (M00972)
- Phytosterol biosynthesis, squalene 2,3-epoxide => campesterol/sitosterol (M00917)
- Phylloquinone biosynthesis, chorismate (+ phytyl-PP) => phylloquinol (M00932)
- Plastoquinone biosynthesis, homogentisate + solanesyl-PP => plastoquinol (M00933)
- Pyridoxal phosphate biosynthesis, R5P + glyceraldehyde-3P + glutamine => pyridoxal-P (M00916)
- Thiamine biosynthesis, plants, AIR (+ NAD+) => TMP/thiamine/TPP (M00897)
- Thiamine salvage pathway, HMP/HET => TMP (M00899)
- Isoflavone biosynthesis, liquiritigenin/naringenin => daidzein/genistein (M00941)
- Pterocarpan biosynthesis, daidzein => medicarpin (M00942)
- Gibberellin A4/A1 biosynthesis, plants, GA12/GA53 => GA4/GA1 (M00928)
- UDP-L-Ara biosynthesis, L-Ala => UDP-L-Ala (M00998)
- GDP-L-Fuc biosynthesis, GDP-Man => GDP-L-Fuc (M01016)
- UDP-Xyl/L-Ara biosynthesis, UDP-Glc => UDP-Xyl => UDP-L-Ala (M00997)
- Lutein biosynthesis, plants, lycopene => lutein (M01040)
- UDP-GlcA/GalA biosynthesis, UDP-Glc => UDP-GlcA => UDP-GalA (M00999)
- UDP-L-Rha biosynthesis, UDP-Glc => UDP-L-Rha (M01021)
- UDP-GlcA biosynthesis, myo-inositol => GlcA => UDP-GlcA (M00994)
- Xanthophyll cycle (M01046)
- UDP-GlcNAc biosynthesis, GlcNAc => UDP-GlcNAc (M01003)
- GDP-Man biosynthesis, Man => GDP-Man (M01015)
- Assimilatory sulfate reduction, plants, sulfate => H2S (M00987)
- Zeaxanthin biosynthesis, lycopene => beta-carotene => zeaxanthin (M01045)
- GDP-L-Fuc biosynthesis, L-Fuc => GDP-L-Fuc (M01001)
- GDP-Man biosynthesis, Fru-6P => GDP-Man (M01000)
